Methane metabolism in Methylophaga sp. (strain JAM1)
Subsystem of Path2Models BMID000000142194, a genome-scale metabolic model of Methylophaga sp. (strain JAM1). It holds 31 reactions and 57 genes.
The model assigns no subsystems; reactions are grouped by the KEGG pathway of their KEGG reaction, so a group may be only a fragment of its pathway. Arrows are two-way because the pipeline did not curate directions.

1. D-fructose-1,6-bisphosphate D-glyceraldehyde-3-phosphate-lyase (glycerone-phosphate-forming), EC 4.1.2.13
   D-fructofuranose 1,6-bisphosphate(4-) ⇌ D-glyceraldehyde 3-phosphate + glycerone phosphate  (intracellular)
   Genes: Q7A_368 or Q7A_566

2. ATP:glycerone phosphotransferase, EC 2.7.1.29
   H(+) + ADP + glycerone phosphate ⇌ ATP + glycerone  (intracellular)
   Genes: Q7A_2494 or Q7A_2496

3. 2-Phospho-D-glycerate 2,3-phosphomutase, EC 5.4.2.1, 5.4.2.4
   3-phospho-D-glycerate ⇌ 2-phospho-D-glycerate  (intracellular)
   Genes: Q7A_1244 or Q7A_327

4. 2-phospho-D-glycerate hydro-lyase (phosphoenolpyruvate-forming), EC 4.2.1.11
   H2O + phosphoenolpyruvate ⇌ 2-phospho-D-glycerate  (intracellular)
   Genes: Q7A_1522

5. ATP:D-fructose-6-phosphate 1-phosphotransferase, EC 2.7.1.11
   H(+) + D-fructofuranose 1,6-bisphosphate(4-) + ADP ⇌ ATP + beta-D-fructofuranose 6-phosphate(2-)  (intracellular)
   Genes: Q7A_2056 or Q7A_283 or Q7A_367

6. D-Fructose-1,6-bisphosphate 1-phosphohydrolase, EC 3.1.3.11
   H2O + D-fructofuranose 1,6-bisphosphate(4-) ⇌ beta-D-fructofuranose 6-phosphate(2-) + phosphate  (intracellular)
   Genes: Q7A_283 or Q7A_367 or Q7A_2056

7. D-arabino-hex-3-ulose-6-phosphate isomerase, EC 5.3.1.27
   beta-D-fructofuranose 6-phosphate(2-) ⇌ D-arabino-hex-3-ulose 6-phosphate(2-)  (intracellular)
   Genes: Q7A_2502

8. D-arabino-hex-3-ulose-6-phosphate formaldehyde-lyase (D-ribulose-5-phosphate-forming), EC 4.1.2.-, 4.1.2.43
   D-ribulose 5-phosphate(2-) + formaldehyde ⇌ D-arabino-hex-3-ulose 6-phosphate(2-)  (intracellular)
   Genes: Q7A_2498 or Q7A_2501

9. Acetate:CoA ligase (AMP-forming), EC 6.2.1.1
   diphosphate(3-) + AMP + acetyl-CoA(4-) ⇌ CoA + acetate + ATP  (intracellular)
   Genes: Q7A_1891

10. ATP:acetate phosphotransferase, EC 2.7.2.1, 2.7.2.15
   acetyl phosphate(2-) + ADP ⇌ acetate + ATP  (intracellular)
   Genes: Q7A_1066

11. 3-Phosphoserine:2-oxoglutarate aminotransferase, EC 2.6.1.52
   2-oxoglutarate + O-phospho-L-serine ⇌ 3-phospho-hydroxypyruvate + L-glutamate  (intracellular)
   Genes: Q7A_2097

12. O-phospho-L-serine phosphohydrolase, EC 3.1.3.2, 3.1.3.26, 3.1.3.3, 3.1.3.8
   H2O + O-phospho-L-serine ⇌ L-serine + phosphate  (intracellular)
   Genes: Q7A_2246

13. 5,10-Methylenetetrahydrofolate:glycine hydroxymethyltransferase, EC 2.1.2.1
   (6R)-5,10-methylenetetrahydrofolate + H2O + glycine ⇌ L-serine + (6S)-5,6,7,8-tetrahydrofolate  (intracellular)
   Genes: Q7A_2278

14. 5,10-methylenetetrahydromethanopterin:glycine hydroxymethyltransferase, EC 2.1.2.-, 2.1.2.1
   H2O + glycine + 5,10-methylenetetrahydromethanopterin(3-) ⇌ L-serine + 5,6,7,8-tetrahydromethanopterin(3-)  (intracellular)
   Genes: Q7A_2278

15. R08058, EC 4.3.-.-
   H2O + 5,10-methylenetetrahydromethanopterin(3-) ⇌ formaldehyde + 5,6,7,8-tetrahydromethanopterin(3-)  (intracellular)
   Genes: Q7A_47

16. methanol:ferricytochrome-c oxidoreductase, EC 1.1.2.7
   2 H(+) + 2 ferrocytochrome c + formaldehyde ⇌ methanol + 2 ferricytochrome c  (intracellular)
   Genes: Q7A_1509 or Q7A_1510 or Q7A_1511 or Q7A_1512 or Q7A_528 or Q7A_529 or Q7A_530 or Q7A_531 or Q7A_534 or Q7A_535 or Q7A_536 or Q7A_537 or Q7A_671 or Q7A_171 or Q7A_2589 or Q7A_416

17. methanol:NAD+ oxidoreductase, EC 1.1.1.244
   H(+) + NADH(2-) + formaldehyde ⇌ methanol + NAD(+)  (intracellular)
   Genes: Q7A_171 or Q7A_2589 or Q7A_416 or Q7A_534 or Q7A_537 or Q7A_1509 or Q7A_1510 or Q7A_1511 or Q7A_1512 or Q7A_528 or Q7A_529 or Q7A_530 or Q7A_531 or Q7A_535 or Q7A_536 or Q7A_671

18. Methanol:oxygen oxidereductase, EC 1.1.3.13
   hydrogen peroxide + formaldehyde ⇌ methanol + dioxygen  (intracellular)
   Genes: Q7A_171 or Q7A_2589 or Q7A_416 or Q7A_534 or Q7A_537 or Q7A_1509 or Q7A_1510 or Q7A_1511 or Q7A_1512 or Q7A_528 or Q7A_529 or Q7A_530 or Q7A_531 or Q7A_535 or Q7A_536 or Q7A_671

19. (S)-malate:NAD+ oxidoreductase, EC 1.1.1.299, 1.1.1.37, 1.1.1.38
   H(+) + NADH(2-) + oxaloacetate ⇌ NAD(+) + (S)-malate  (intracellular)
   Genes: Q7A_97

20. Formate:NAD+ oxidoreductase, EC 1.2.1.2
   formate + NAD(+) ⇌ NADH(2-) + CO(2)  (intracellular)
   Genes: Q7A_803 or Q7A_805 or Q7A_806 or Q7A_807 or Q7A_898 or Q7A_899 or Q7A_901 or Q7A_903

21. phosphate:oxaloacetate carboxy-lyase (adding phosphate;phosphoenolpyruvate-forming), EC 4.1.1.31
   H(+) + oxaloacetate + phosphate ⇌ CO(2) + H2O + phosphoenolpyruvate  (intracellular)
   Genes: Q7A_2929

22. Formylmethanofuran:(acceptor) oxidoreductase, EC 1.2.99.5
   4 H(+) + methanofuranate(4-) + CO(2) + AH2 ⇌ N-formylmethanofuran(5-) + H2O + an oxidized electron acceptor  (intracellular)
   Genes: Q7A_1714 or Q7A_284 or Q7A_286 or Q7A_287

23. Formylmethanofuran:5,6,7,8-tetrahydromethanopterin 5-formyltransferase, EC 2.3.1.101
   H(+) + N-formylmethanofuran(5-) + 5,6,7,8-tetrahydromethanopterin(3-) ⇌ methanofuranate(4-) + N(5)-formyl-5,6,7,8-tetrahydromethanopterin(3-)  (intracellular)
   Genes: Q7A_285

24. R08060, EC 1.2.99.5
   N-formylmethanofuran(5-) + H2O ⇌ methanofuranate(4-) + formate  (intracellular)
   Genes: Q7A_1714 or Q7A_284 or Q7A_286 or Q7A_287

25. formate:NADP+ oxidoreductase, EC 1.2.1.2, 1.2.1.43
   formate + NADP(+) ⇌ CO(2) + NADPH  (intracellular)
   Genes: Q7A_803 or Q7A_805 or Q7A_806 or Q7A_807 or Q7A_898 or Q7A_899 or Q7A_901 or Q7A_903

26. pyruvate:ferredoxin 2-oxidoreductase (CoA-acetylating), EC 1.2.7.-, 1.2.7.1
   H(+) + CO(2) + reduced ferredoxin + acetyl-CoA(4-) ⇌ CoA + oxidized ferredoxin + pyruvate  (intracellular)
   Genes: Q7A_2083 or Q7A_2084 or Q7A_2085

27. ATP:pyruvate,water phosphotransferase, EC 2.7.9.2
   H2O + pyruvate + ATP ⇌ 2 H(+) + AMP + phosphoenolpyruvate + phosphate  (intracellular)
   Genes: Q7A_1390 or Q7A_565

28. 5,10-Methenyltetrahydromethanopterin 10-hydrolase (decyclizing), EC 3.5.4.27
   H2O + 5,10-(methanylylidene)tetrahydromethanopterin(2-) ⇌ H(+) + N(5)-formyl-5,6,7,8-tetrahydromethanopterin(3-)  (intracellular)
   Genes: Q7A_44

29. L-Serine:glyoxylate aminotransferase, EC 2.6.1.45
   L-serine + glyoxylate ⇌ glycine + 3-hydroxypyruvate  (intracellular)
   Genes: Q7A_2278

30. R08059, EC 1.5.1.-
   NADPH + 5,10-(methanylylidene)tetrahydromethanopterin(2-) ⇌ NADP(+) + 5,10-methylenetetrahydromethanopterin(3-)  (intracellular)
   Genes: Q7A_614

31. 5,10-Methylenetetrahydromethanopterin:coenzyme-F420 oxidoreductase, EC 1.12.98.2, 1.5.99.9
   H(+) + reduced coenzyme F420 + 5,10-(methanylylidene)tetrahydromethanopterin(2-) ⇌ 2 H(+) + coenzyme gamma-F420-2(4-) + 5,10-methylenetetrahydromethanopterin(3-)  (intracellular)
   Genes: Q7A_614

Genes: Q7A_368, Q7A_566, Q7A_1522, Q7A_1244, Q7A_327, Q7A_2056, Q7A_283, Q7A_367, Q7A_1891, Q7A_97, Q7A_2498, Q7A_2501, Q7A_2502, Q7A_2097, Q7A_2246, Q7A_2278, Q7A_1066, Q7A_2494, Q7A_2496, Q7A_2929, Q7A_1390, Q7A_565, Q7A_803, Q7A_805, Q7A_806, Q7A_807, Q7A_898, Q7A_899, Q7A_901, Q7A_903, Q7A_1509, Q7A_1510, Q7A_1511, Q7A_1512, Q7A_528, Q7A_529, Q7A_530, Q7A_531, Q7A_534, Q7A_535, Q7A_536, Q7A_537, Q7A_671, Q7A_171, Q7A_2589, Q7A_416, Q7A_47, Q7A_614, Q7A_44, Q7A_285, Q7A_1714, Q7A_284, Q7A_286, Q7A_287, Q7A_2083, Q7A_2084, Q7A_2085